One subsystem of filtered-Reactions.tbl (DriesClose/Validation-PaRMMoSaHN), a genome-scale metabolic model of an organism or community that the file does not name: 6 reactions and 5 genes.

1. ATP:L-aspartate 4-phosphotransferase, EC 2.7.2.4
   ATP + L-Aspartate <=> ADP + 4-Phospho-L-aspartate  (cytosol)
   Genes: KMAKEL_11755

2. L-Aspartate-4-semialdehyde:NADP+ oxidoreductase (phosphorylating), EC 1.2.1.11
   Phosphate + NADP + L-Aspartate4-semialdehyde <=> H+ + NADPH + 4-Phospho-L-aspartate  (cytosol)
   Genes: KMAKEL_01320

3. L-Aspartate-4-semialdehyde hydro-lyase (adding pyruvate and cyclizing), EC 4.3.3.7, 4.2.1.52
   Pyruvate + L-Aspartate4-semialdehyde => H+ + H2O + (2S,4S)-4-Hydroxy-2,3,4,5-tetrahydrodipicolinate  (cytosol)
   Genes: KMAKEL_11685

4. 2,3,4,5-Tetrahydrodipicolinate:NAD+ oxidoreductase, EC 1.17.1.8, 1.3.1.26
   H+ + NADH + (2S,4S)-4-Hydroxy-2,3,4,5-tetrahydrodipicolinate => H2O + NAD + tetrahydrodipicolinate  (cytosol)
   Genes: KMAKEL_11690

5. 2,3,4,5-Tetrahydrodipicolinate:NADP+ oxidoreductase, EC 1.17.1.8, 1.3.1.26
   H+ + NADPH + (2S,4S)-4-Hydroxy-2,3,4,5-tetrahydrodipicolinate => H2O + NADP + tetrahydrodipicolinate  (cytosol)
   Genes: KMAKEL_11690

6. meso-2,6-diaminoheptanedioate:NADP+ oxidoreductase (deaminating), EC 1.4.1.16
   H2O + NADP + meso-2,6-Diaminopimelate <=> H+ + NH3 + NADPH + L-2-Amino-6-oxopimelate  (cytosol)
   Genes: KMAKEL_02525

Subsystem: L-lysine biosynthesis III